A KEGG organism pathway
Organism: Sedimenticola thiotaurini (Prokaryotes > Bacteria > other Gammaproteobacteria > Sedimenticola)
Projected from a reference pathway through KEGG orthologs, so not all of it need apply to this organism.

Reaction sequence 1:
(1) IMP => Xanthosine 5'-phosphate. IMP + NAD+ + H2O <=> Xanthosine 5'-phosphate + NADH + H+ (R01130, EC 1.1.1.205). Catalysed by IMP dehydrogenase: AAY24_08550.
(2) Xanthosine 5'-phosphate => GMP. ATP + Xanthosine 5'-phosphate + Ammonia <=> AMP + Diphosphate + GMP (R01230, EC 6.3.5.2). Catalysed by GMP synthase (glutamine-hydrolysing): guaA (AAY24_08545). Alternatively: ATP + Xanthosine 5'-phosphate + L-Glutamine + H2O <=> AMP + Diphosphate + GMP + L-Glutamate (R01231, EC 6.3.5.2). Catalysed by GMP synthase (glutamine-hydrolysing): guaA.
(3) GMP <=> GDP. ATP + GMP <=> ADP + GDP (R00332, EC 2.7.4.8). Catalysed by guanylate kinase: AAY24_10440.
(4) GDP <=> GTP. ATP + GDP <=> ADP + GTP (R00330, EC 2.7.4.6). Catalysed by nucleoside-diphosphate kinase: AAY24_08600.

Reaction sequence 2:
(1) UMP <=> UDP. ATP + UMP <=> ADP + UDP (R00158, EC 2.7.4.22). Catalysed by uridylate kinase: AAY24_01900.
(2) UDP <=> UTP. ATP + UDP <=> ADP + UTP (R00156, EC 2.7.4.6). Catalysed by nucleoside-diphosphate kinase: AAY24_08600.
(3) UTP => CTP. ATP + UTP + Ammonia <=> ADP + Orthophosphate + CTP (R00571, EC 6.3.4.2). Catalysed by CTP synthase: pyrG (AAY24_07500). Alternatively: ATP + UTP + L-Glutamine + H2O <=> ADP + Orthophosphate + CTP + L-Glutamate (R00573, EC 6.3.4.2). Catalysed by CTP synthase: pyrG.
(4) CTP <=> CDP. ATP + CDP <=> ADP + CTP (R00570, EC 2.7.4.6). Catalysed by nucleoside-diphosphate kinase: AAY24_08600.

Reaction sequence 3:
(1) IMP => N6-(1,2-Dicarboxyethyl)-AMP. GTP + IMP + L-Aspartate <=> GDP + Orthophosphate + N6-(1,2-Dicarboxyethyl)-AMP (R01135, EC 6.3.4.4). Catalysed by adenylosuccinate synthase: AAY24_05185.
(2) N6-(1,2-Dicarboxyethyl)-AMP => AMP. N6-(1,2-Dicarboxyethyl)-AMP <=> Fumarate + AMP (R01083, EC 4.3.2.2). Catalysed by adenylosuccinate lyase: AAY24_04675.
(3) AMP <=> ADP. ATP + AMP <=> 2 ADP (R00127, EC 2.7.4.3). Catalysed by adenylate kinase: AAY24_07635.
(4) ADP <=> ATP. ATP + NDP <=> ADP + Nucleoside triphosphate (R00331, EC 2.7.4.6). Catalysed by nucleoside-diphosphate kinase: AAY24_08600.

Reaction sequence 4:
(1) ADP => dADP. dADP + Thioredoxin disulfide + H2O <=> Thioredoxin + ADP (R02017, EC 1.17.4.1). Catalysed by ribonucleoside-diphosphate reductase alpha chain: AAY24_03170.
(2) dADP <=> dATP. ATP + dADP <=> ADP + dATP (R01137, EC 2.7.4.6). Catalysed by nucleoside-diphosphate kinase: AAY24_08600.
(3) New starting compound: GDP => dGDP. dGDP + Thioredoxin disulfide + H2O <=> GDP + Thioredoxin (R02019, EC 1.17.4.1). Catalysed by ribonucleoside-diphosphate reductase alpha chain: AAY24_03170.
(4) dGDP <=> dGTP. ATP + dGDP <=> ADP + dGTP (R01857, EC 2.7.4.6). Catalysed by nucleoside-diphosphate kinase: AAY24_08600.
(5) New starting compound: CDP => dCDP. dCDP + Thioredoxin disulfide + H2O <=> Thioredoxin + CDP (R02024, EC 1.17.4.1). Catalysed by ribonucleoside-diphosphate reductase alpha chain: AAY24_03170.
(6) dCDP <=> dCTP. ATP + dCDP <=> ADP + dCTP (R02326, EC 2.7.4.6). Catalysed by nucleoside-diphosphate kinase: AAY24_08600.
(7) New starting compound: UDP <=> dUDP. dUDP + Thioredoxin disulfide + H2O <=> Thioredoxin + UDP (R02018, EC 1.17.4.1). Catalysed by ribonucleoside-diphosphate reductase alpha chain: AAY24_03170.
(8) dUDP <=> dUTP. ATP + dUDP <=> ADP + dUTP (R02331, EC 2.7.4.6). Catalysed by nucleoside-diphosphate kinase: AAY24_08600.

Reaction sequence 5:
(1) UDP <=> dUDP. Reaction R02018 (AAY24_03170), as in step 7 of reaction sequence 4.
(2) dUDP <=> dUTP. Reaction R02331 (AAY24_08600), as in step 8 of reaction sequence 4.
(3) dUTP => dUMP. dUTP + H2O <=> dUMP + Diphosphate (R02100, EC 3.6.1.23). Catalysed by dUTP diphosphatase: AAY24_11790.
(4) dUMP => dTMP. dUMP + 5,10-Methylenetetrahydrofolate <=> Dihydrofolate + dTMP (R02101, EC 2.1.1.45). Catalysed by thymidylate synthase: AAY24_14090.
(5) dTMP => dTDP. ATP + dTMP <=> ADP + dTDP (R02094, EC 2.7.4.9). Catalysed by dTMP kinase: AAY24_03800.
(6) dTDP <=> dTTP. ATP + dTDP <=> ADP + dTTP (R02093, EC 2.7.4.6). Catalysed by nucleoside-diphosphate kinase: AAY24_08600.

Reaction sequence 6 (genes listed for only part of it):
(1) AMP => IMP. Reaction R00181. No gene is listed for this step.
(2) IMP => Inosine. IMP + H2O <=> Inosine + Orthophosphate (R01126, EC 3.1.3.5, 3.1.3.-). Catalysed by 5'/3'-nucleotidase: AAY24_07450; GMP/IMP 5'-nucleotidase: AAY24_11485.
(3) From the substrate of step 1: AMP => Adenosine. AMP + H2O <=> Adenosine + Orthophosphate (R00183, EC 3.1.3.5). Catalysed by 5'/3'-nucleotidase: AAY24_07450.
(4) Adenosine => Inosine. Adenosine + H2O <=> Inosine + Ammonia (R01560, EC 3.5.4.4). Catalysed by purine-nucleoside/S-methyl-5'-thioadenosine phosphorylase / adenosine deaminase: AAY24_09285.
(5) Inosine <=> Hypoxanthine. Inosine + Orthophosphate <=> Hypoxanthine + alpha-D-Ribose 1-phosphate (R01863, EC 2.4.2.1). Catalysed by purine-nucleoside/S-methyl-5'-thioadenosine phosphorylase / adenosine deaminase: AAY24_09285; purine/pyrimidine-nucleoside phosphorylase: AAY24_09905.
(6) Hypoxanthine => Xanthine. Reaction R01768 or R01769. No gene is listed for this step.
(7) Xanthine => Urate. Reaction R02103 or R02107. No gene is listed for this step.

Reaction sequence 7 (genes listed for only part of it):
(1) GMP => Guanosine. GMP + H2O <=> Guanosine + Orthophosphate (R01227, EC 3.1.3.5, 3.1.3.-). Catalysed by 5'/3'-nucleotidase: AAY24_07450; GMP/IMP 5'-nucleotidase: AAY24_11485.
(2) Guanosine <=> Guanine. Guanosine + Orthophosphate <=> Guanine + alpha-D-Ribose 1-phosphate (R02147, EC 2.4.2.1). Catalysed by purine-nucleoside/S-methyl-5'-thioadenosine phosphorylase / adenosine deaminase: AAY24_09285; purine/pyrimidine-nucleoside phosphorylase: AAY24_09905.
(3) Guanine => Xanthine. Reaction R01676. No gene is listed for this step.
(4) Xanthine => Urate. Reaction R02103 or R02107. No gene is listed for this step.

Further reactions:
  dGTP => Deoxyguanosine. dGTP + H2O <=> Deoxyguanosine + Triphosphate (R01856, EC 3.1.5.1). Catalysed by dGTPase: AAY24_11275.
  dGMP => Deoxyguanosine. dGMP + H2O <=> Deoxyguanosine + Orthophosphate (R01968, EC 3.1.3.5). Catalysed by 5'/3'-nucleotidase: AAY24_07450.
  dGMP <=> dGDP. ATP + dGMP <=> ADP + dGDP (R02090, EC 2.7.4.8). Catalysed by guanylate kinase: AAY24_10440.
  Uracil => UMP. UMP + Diphosphate <=> Uracil + 5-Phospho-alpha-D-ribose 1-diphosphate (R00966, EC 2.4.2.9). Catalysed by pyrimidine operon attenuation protein / uracil phosphoribosyltransferase: AAY24_09775.
  UMP => Uridine. UMP + H2O <=> Uridine + Orthophosphate (R00963, EC 3.1.3.5). Catalysed by 5'/3'-nucleotidase: AAY24_07450.
  Uridine <=> Uracil. Uridine + Orthophosphate <=> Uracil + alpha-D-Ribose 1-phosphate (R01876, EC 2.4.2.2). Catalysed by purine/pyrimidine-nucleoside phosphorylase: AAY24_09905.
  CMP => Cytidine. CMP + H2O <=> Cytidine + Orthophosphate (R00511, EC 3.1.3.5). Catalysed by 5'/3'-nucleotidase: AAY24_07450.
  CMP <=> CDP. ATP + CMP <=> ADP + CDP (R00512, EC 2.7.4.25). Catalysed by CMP/dCMP kinase: cmk (AAY24_03410).
  Cytidine <=> Cytosine. Cytidine + Orthophosphate <=> Cytosine + alpha-D-Ribose 1-phosphate (R02296, EC 2.4.2.2). Catalysed by purine/pyrimidine-nucleoside phosphorylase: AAY24_09905.
  dUMP => dUDP. ATP + dUMP <=> ADP + dUDP (R02098, EC 2.7.4.9). Catalysed by dTMP kinase: AAY24_03800.
  dUMP => Deoxyuridine. dUMP + H2O <=> Deoxyuridine + Orthophosphate (R02102, EC 3.1.3.5). Catalysed by 5'/3'-nucleotidase: AAY24_07450.
  dCMP => Deoxycytidine. dCMP + H2O <=> Deoxycytidine + Orthophosphate (R01664, EC 3.1.3.5). Catalysed by 5'/3'-nucleotidase: AAY24_07450.
  dCMP <=> dCDP. ATP + dCMP <=> ADP + dCDP (R01665, EC 2.7.4.25). Catalysed by CMP/dCMP kinase: cmk.
  dTMP => Thymidine. dTMP + H2O <=> Thymidine + Orthophosphate (R01569, EC 3.1.3.5). Catalysed by 5'/3'-nucleotidase: AAY24_07450.
  Thymidine <=> Thymine. Thymidine + Orthophosphate <=> Thymine + 2-Deoxy-D-ribose 1-phosphate (R01570, EC 2.4.2.2). Catalysed by purine/pyrimidine-nucleoside phosphorylase: AAY24_09905.
  dTTP => dTMP. dTTP + H2O <=> dTMP + Diphosphate (R11323, EC 3.6.1.9, 3.6.1.-). Catalysed by nucleoside triphosphate diphosphatase: mazG (AAY24_00605); nucleoside triphosphate pyrophosphatase: AAY24_11865.
  Adenosine <=> AMP. ATP + Adenosine <=> ADP + AMP (R00185, EC 2.7.1.20). Catalysed by adenosine kinase: AAY24_13975.
  Adenosine <=> Adenine. Adenosine + Orthophosphate <=> Adenine + alpha-D-Ribose 1-phosphate (R01561, EC 2.4.2.1). Catalysed by purine-nucleoside/S-methyl-5'-thioadenosine phosphorylase / adenosine deaminase: AAY24_09285; purine/pyrimidine-nucleoside phosphorylase: AAY24_09905.
  Xanthosine 5'-phosphate => Xanthosine. Xanthosine 5'-phosphate + H2O <=> Xanthosine + Orthophosphate (R02719, EC 3.1.3.5). Catalysed by 5'/3'-nucleotidase: AAY24_07450.
  Xanthosine <=> Xanthine. Xanthosine + Orthophosphate <=> Xanthine + alpha-D-Ribose 1-phosphate (R02297, EC 2.4.2.1). Catalysed by purine/pyrimidine-nucleoside phosphorylase: AAY24_09905.
  ATP => AMP. ATP + H2O <=> AMP + Diphosphate (R00087, EC 3.6.1.9). Catalysed by nucleoside triphosphate diphosphatase: mazG.
  GTP => GMP. GTP + H2O <=> GMP + Diphosphate (R00426, EC 3.6.1.9). Catalysed by nucleoside triphosphate diphosphatase: mazG.
  UTP => UMP. UTP + H2O <=> UMP + Diphosphate (R00662, EC 3.6.1.9, 3.6.1.-). Catalysed by nucleoside triphosphate diphosphatase: mazG; nucleoside triphosphate pyrophosphatase: AAY24_11865.
  CTP => CMP. CTP + H2O <=> CMP + Diphosphate (R00515, EC 3.6.1.9, 3.6.1.-). Catalysed by nucleoside triphosphate diphosphatase: mazG; nucleoside triphosphate pyrophosphatase: AAY24_11865.
  XTP => Xanthosine 5'-phosphate. XTP + H2O <=> Xanthosine 5'-phosphate + Diphosphate (R02720, EC 3.6.1.66). Catalysed by XTP/dITP diphosphohydrolase: AAY24_10515.
  dIDP <=> dITP. ATP + dIDP <=> ADP + dITP (R03530, EC 2.7.4.6). Catalysed by nucleoside-diphosphate kinase: AAY24_08600.
  dITP => 2'-Deoxyinosine 5'-phosphate. dITP + H2O <=> 2'-Deoxyinosine 5'-phosphate + Diphosphate (R03531, EC 3.6.1.66). Catalysed by XTP/dITP diphosphohydrolase: AAY24_10515.
  2'-Deoxyinosine 5'-phosphate => Deoxyinosine. 2'-Deoxyinosine 5'-phosphate + H2O <=> Deoxyinosine + Orthophosphate (R12958, EC 3.1.3.5). Catalysed by 5'/3'-nucleotidase: AAY24_07450.
  IDP <=> ITP. ATP + IDP <=> ADP + ITP (R00722, EC 2.7.4.6). Catalysed by nucleoside-diphosphate kinase: AAY24_08600.
  dAMP <=> dADP. ATP + dAMP <=> ADP + dADP (R01547, EC 2.7.4.3). Catalysed by adenylate kinase: AAY24_07635.
  dAMP => Deoxyadenosine. dAMP + H2O <=> Deoxyadenosine + Orthophosphate (R02088, EC 3.1.3.5). Catalysed by 5'/3'-nucleotidase: AAY24_07450.

Name of this pathway: Nucleotide metabolism - Sedimenticola thiotaurini
KEGG pathway seds01232
Class: Pathway map

Modules complete in this genome:
  Adenine ribonucleotide biosynthesis, IMP => ADP,ATP (M00049)
  Guanine ribonucleotide biosynthesis, IMP => GDP,GTP (M00050)
  Pyrimidine ribonucleotide biosynthesis, UMP => UDP/UTP,CDP/CTP (M00052)
